# ABC transporters - Francisella philomiragia O#319-067
KEGG pathway fpx02010
Organism: Francisella philomiragia O#319-067 (Prokaryotes > Bacteria > other Gammaproteobacteria > Francisella)
The steps and any description are KEGG's general ones. This genome's genes are matched to them by orthology.
Class: Environmental Information Processing > Membrane transport

Interactions and regulation (reference wiring, genes placed by orthology)
- Capsular polysaccharide is linked to the complex of KU46_153 [kpsM] + KU46_154 [kpsT] + KU46_155 [kpsE] (relation type not given).
- Teichoic acid is linked to the complex of KU46_56 [tagH] + KU46_57 [tagG] (relation type not given).
- Lipoprotein is linked to the complex of lolD + KU46_1033 [lolC_E_F] (relation type not given).
- Putrescine is linked to the complex of KU46_1237 [potI] + KU46_1239 [potG] + KU46_1112 [potF] + KU46_1238 [potH] (relation type not given).
- Lipopolysaccharide is linked to the complex of lptB + lptG + lptF (relation type not given).
- D-Methionine is linked to the complex of KU46_1801 [metN] + metQ (relation type not given).
- Oligopeptide is linked to the complex of KU46_294 [oppF] + KU46_297 [oppC] + oppB + KU46_299 [oppA] (relation type not given).
- Phospholipid is linked to the complex of KU46_1891 [mlaF]/KU46_861 [mlaF] + KU46_1890 [mlaE]/KU46_860 [mlaE] + KU46_858 [mlaC] + mlaD/KU46_1892 [mlaD] + KU46_857 [mlaB] (relation type not given).

Genes
- KU46_1112: bacterial extracellular solute-binding family protein [K11073]
- KU46_1237: binding--dependent transport system inner membrane component family protein [K11074]
- KU46_1238: binding--dependent transport system inner membrane component family protein [K11075]
- KU46_1239: polyamine ABC transporter, ATP-binding family protein [K11076; EC 7.6.2.16]
- KU46_858: toluene tolerance, Ttg2 family protein [K07323]
- KU46_1892: mce related family protein [K02067]
- mlaD (KU46_859): outer membrane lipid asymmetry maintenance protein MlaD [K02067]
- KU46_1890: ABC transport permease subunit [K02066]
- KU46_860: ABC transport permease subunit [K02066]
- KU46_857: STAS domain protein [K07122]
- KU46_1891: ABC transporter family protein [K02065]
- KU46_861: ABC transporter family protein [K02065]
- metQ (KU46_1802): D-methionine-binding lipometQ domain protein [K02072, K02073]
- KU46_1801: ABC transporter family protein [K02071]
- KU46_299: bacterial extracellular solute-binding s, 5 Middle family protein [K15580]
- oppB (KU46_298): oligopeptide transport system permease protein oppB [K15581]
- KU46_297: binding--dependent transport system inner membrane component family protein [K15582]
- KU46_294: hypothetical protein [K10823]
- KU46_155: chain length determinant family protein [K10107]
- KU46_153: ABC-2 type transporter family protein [K09688]
- KU46_154: ABC transporter family protein [K09689; EC 7.6.2.12]
- KU46_57: ABC-2 type transporter family protein [K09692]
- KU46_56: ABC transporter family protein [K09693; EC 7.5.2.4]
- KU46_1033: liporeleasing system, transmembrane, LolC/E family protein [K09808]
- lolD (KU46_1034): liporeleasing system, ATP-binding protein [K09810; EC 7.6.2.-]
- lptF (KU46_1218): LPS export ABC transporter permease LptF [K07091]
- lptG (KU46_1217): LPS export ABC transporter permease LptG [K11720]
- lptB (KU46_1584): LPS export ABC transporter ATP-binding protein [K06861; EC 7.5.2.5]
- msbA (KU46_312): lipid A export permease/ATP-binding protein MsbA [K11085; EC 7.5.2.6]
- cydC (KU46_1198): thiol reductant ABC exporter, CydC subunit [K16012]
- cydD (KU46_1199): thiol reductant ABC exporter, CydD subunit [K16013]
- KU46_434: ABC transporter family protein [K02471]
